One subsystem of AGORA2 Streptococcus sanguinis SK340, a genome-scale metabolic model of Streptococcus sanguinis SK340, version 2.01: 6 reactions and 6 genes.

- L-cysteinylglycine + H2O -> L-cysteine + Glycine in the cytosol. Alanyl Aminopeptidase (Cys-Gly) (EC 3.4.11.1, 3.4.11.2, 3.4.11.23, 3.4.13.-, 3.4.13.18), encoded by (HMPREF9387_RS07150 or WP_002897263.1) or HMPREF9387_RS09165.
- ATP + L-cysteine + L-glutamate -> ADP + gamma-L-Glutamyl-L-cysteine + H+ + phosphate in the cytosol. Gamma-Glutamylcysteine Synthetase (EC 6.3.2.2), encoded by HMPREF9387_RS00920.
- ATP + gamma-L-Glutamyl-L-cysteine + Glycine -> ADP + Reduced glutathione + H+ + phosphate in the cytosol. Glutathione Synthetase (EC 6.3.2.3), encoded by HMPREF9387_RS00920.
- 15(S)-HPETE(1-) + 2 Reduced glutathione <-> Oxidized glutathione + H2O + (15S)-15-Hydroxy-5,8,11-cis-13-trans-eicosatetraenoate in the cytosol. Glutathione: 15-HPETE oxidoreductase, encoded by WP_002924016.1.
- 2 Reduced glutathione + NADP+ <-> Oxidized glutathione + H+ + NADPH in the cytosol. glutathione disulfide reductase (EC 1.8.1.7), encoded by HMPREF9387_RS07355.
- 2 Reduced glutathione + Hydrogen peroxide -> Oxidized glutathione + 2 H2O in the cytosol. Glutathione Peroxidase (EC 1.11.1.9), encoded by WP_002924016.1 or WP_002924016.1.

Genes: HMPREF9387_RS07150, WP_002897263.1, HMPREF9387_RS09165, HMPREF9387_RS00920, WP_002924016.1, HMPREF9387_RS07355

Subsystem: Glutathione metabolism